Phosphatidylethanolamine Biosynthesis PE(22:2(13Z,16Z)/22:2(13Z,16Z)) (SMP0087887, PW088906)

Organism: Rattus norvegicus
Category: Metabolite Pathway / Metabolic
Propagated by homology from PW016587

Steps
1. PC(22:2(13Z,16Z)/22:2(13Z,16Z)) + L-Serine => PS(22:2(13Z,16Z)/22:2(13Z,16Z)) + Choline; catalysed by Phosphatidylserine synthase 1 (Ptdss1); EC 2.7.8.-
2. Transport: PS(22:2(13Z,16Z)/22:2(13Z,16Z)) [Endoplasmic Reticulum Membrane] => PS(22:2(13Z,16Z)/22:2(13Z,16Z)) [Mitochondrial Inner Membrane]
3. PS(22:2(13Z,16Z)/22:2(13Z,16Z)) => Carbon dioxide + PE(22:2(13Z,16Z)/22:2(13Z,16Z)); catalysed by Phosphatidylserine decarboxylase proenzyme, mitochondrial (Pisd)
4. Transport: PE(22:2(13Z,16Z)/22:2(13Z,16Z)) [Endoplasmic Reticulum Membrane] => PE(22:2(13Z,16Z)/22:2(13Z,16Z)) [Mitochondrial Inner Membrane]
5. Ethanolamine + Adenosine triphosphate => Adenosine diphosphate + Hydrogen Ion + O-Phosphoethanolamine; catalysed by Choline/ethanolamine kinase (Chka); EC 2.7.1.82
6. Cytidine triphosphate + O-Phosphoethanolamine => CDP-Ethanolamine + Pyrophosphate; catalysed by Ethanolamine-phosphate cytidylyltransferase (Pcyt2); EC 2.7.7.14
7. CDP-Ethanolamine + DG(22:2(13Z,16Z)/22:2(13Z,16Z)/0:0) => Cytidine monophosphate + PE(22:2(13Z,16Z)/22:2(13Z,16Z)); catalysed by Cholinephosphotransferase 1 (Chpt1)

Linked pathways
Phosphatidylcholine Biosynthesis via PC(22:2(13Z,16Z)/22:2(13Z,16Z))

Proteins
Phosphatidylserine decarboxylase proenzyme, mitochondrial (Pisd, D3ZAW2); Phosphatidylserine synthase 1 (Ptdss1, Q5PQL5); Ethanolamine-phosphate cytidylyltransferase (Pcyt2, O88637); Choline kinase alpha (Chka, Q01134); Cholinephosphotransferase 1 (Chpt1, Q66H21)

Metabolites
Adenosine diphosphate; Adenosine triphosphate; CDP-Ethanolamine; Carbon dioxide; Choline; Cytidine monophosphate; Cytidine triphosphate; DG(22:2(13Z,16Z)/22:2(13Z,16Z)/0:0); Ethanolamine; Hydrogen Ion; L-Serine; O-Phosphoethanolamine; PC(22:2(13Z,16Z)/22:2(13Z,16Z)); PE(22:2(13Z,16Z)/22:2(13Z,16Z)); PS(22:2(13Z,16Z)/22:2(13Z,16Z)); Pyrophosphate

Summary
Phosphatidylethanolamines (PE) are a class of phospholipids that incorporate a phosphoric acid headgroup into a diacylglycerol backbone. They are the second most abundant phospholipid in eukaryotic cell membranes, and contrary to phosphatidylcholine, it is concentrated with phosphatidylserine in the cell membrane's inner leaflet. In the visualization, all enzymes that are dark green in colour are membrane-localized. The first pathway synthesizes phosphatidylethanolamine from ethanolamine via the Kennedy pathway. First, the cytosol-localized enzyme choline/ethanolamine kinase catalyzes the conversion of choline into phosphocholine. Second, choline-phosphate cytidylyltransferase, localized to the endoplasmic reticulum membrane, catalyzes the conversion of phosphocholine to CDP-choline. Last, choline/ethanolaminephosphotransferase catalyzes phosphatidylcholine biosynthesis from CDP-choline. It requires either magnesium or manganese ions as cofactors. Phosphatidylethanolamine is also synthesized from phosphatidylserine at the mitochondrial inner membrane by phosphatidylserine decarboxylase. Phosphatidylserine, itself, is synthesized using a base-exchange reaction with phosphatidylcholine. This reaction is catalyzed by phosphatidylserine synthase which is located in the endoplasmic reticulum membrane.

References
PMID 15057822, PMID 15632090, PMID 22673903, PMID 15489334, PMID 6862014, PMID 2618245